A KEGG organism pathway
Organism: Priestia megaterium DSM 319 (Prokaryotes > Bacteria > Bacilli > Priestia)
The steps and any description are KEGG's general ones. This genome's genes are matched to them by orthology.

[Genes]
* BMD_4492: 5-formyltetrahydrofolate cyclo-ligase [K01934; EC 6.3.3.2]
* dfrA (BMD_4044): dihydrofolate reductase [K00287; EC 1.5.1.3]
* glyA (BMD_5146): serine hydroxymethyltransferase [K00600; EC 2.1.2.1]
* thyA (BMD_4045): thymidylate synthase [K00560; EC 2.1.1.45]
* ybgG (BMD_0849): homocysteine S-methyltransferase [K00547; EC 2.1.1.10]
* metH (BMD_1273): methionine synthase, vitamin-B12 dependent [K00548; EC 2.1.1.13]

The pathway described above: Folate transport and metabolism - Priestia megaterium DSM 319
KEGG pathway bmd04981
Class: Organismal Systems > Digestive system
